Pathway: Pentose and glucuronate interconversions - Escherichia coli LY180
KEGG pathway ecol00040
Organism: Escherichia coli LY180 (Prokaryotes > Bacteria > Enterobacteria > Escherichia)
Projected from a reference pathway through KEGG orthologs, so not all of it need apply to this organism.
Class: Metabolism > Carbohydrate metabolism

## Glucuronate degradation, glucuronate => pyruvate + glyceraldehyde-3P (module M00061, complete in this genome)
1. D-Glucuronate <=> D-Fructuronate (R01482, EC 5.3.1.12). Catalysed by glucuronate isomerase: LY180_15955.
2. D-Fructuronate <=> D-Mannonate. D-Mannonate + NAD+ <=> D-Fructuronate + NADH + H+ (R02454, EC 1.1.1.57). Catalysed by fructuronate reductase: LY180_07920, LY180_22675.
3. D-Mannonate <=> 2-Dehydro-3-deoxy-D-gluconate. D-Mannonate <=> 2-Dehydro-3-deoxy-D-gluconate + H2O (R05606, EC 4.2.1.8). Catalysed by mannonate dehydratase: LY180_22670; mannonate dehydratase: LY180_08235.
4. 2-Dehydro-3-deoxy-D-gluconate <=> 2-Dehydro-3-deoxy-6-phospho-D-gluconate. ATP + 2-Dehydro-3-deoxy-D-gluconate <=> ADP + 2-Dehydro-3-deoxy-6-phospho-D-gluconate (R01541, EC 2.7.1.45). Catalysed by 2-dehydro-3-deoxygluconokinase: LY180_18075.
5. 2-Dehydro-3-deoxy-6-phospho-D-gluconate <=> Pyruvate + D-Glyceraldehyde 3-phosphate. 2-Dehydro-3-deoxy-6-phospho-D-gluconate <=> D-Glyceraldehyde 3-phosphate + Pyruvate (R05605, EC 4.1.2.14). Catalysed by 2-dehydro-3-deoxyphosphogluconate aldolase / (4S)-4-hydroxy-2-oxoglutarate aldolase: LY180_09625.

## Further reactions
  UDP-glucose <=> UDP-glucuronate. UDP-glucose + H2O + 2 NAD+ <=> UDP-glucuronate + 2 NADH + 2 H+ (R00286, EC 1.1.1.22). Catalysed by UDPglucose 6-dehydrogenase: LY180_10435.
  beta-D-Glucuronoside => D-Glucuronate. H2O + beta-D-Glucuronoside <=> D-Glucuronate + Alcohol (R01478, EC 3.2.1.31). Catalysed by beta-glucuronidase: LY180_08430.
  Xylitol <=> D-Xylulose. Xylitol + NAD+ <=> D-Xylulose + NADH + H+ (R01896, EC 1.1.1.14). Catalysed by L-iditol 2-dehydrogenase: LY180_09235.
  D-Xylulose <=> D-Xylulose 5-phosphate. ATP + D-Xylulose <=> ADP + D-Xylulose 5-phosphate (R01639, EC 2.7.1.17). Catalysed by xylulokinase: LY180_18325.
  Pectin => Pectate. Pectin + n H2O <=> n Methanol + Pectate (R02362, EC 3.1.1.11). Catalysed by pectinesterase: LY180_04065.
  D-Glucose 1-phosphate => UDP-glucose. UTP + D-Glucose 1-phosphate <=> Diphosphate + UDP-glucose (R00289, EC 2.7.7.9). Catalysed by UTP--glucose-1-phosphate uridylyltransferase: LY180_06285, LY180_10490.
  D-Galacturonate <=> D-Tagaturonate (R01983, EC 5.3.1.12). Catalysed by glucuronate isomerase: LY180_15955.
  D-Altronate => 2-Dehydro-3-deoxy-D-gluconate. D-Altronate <=> 2-Dehydro-3-deoxy-D-gluconate + H2O (R01540, EC 4.2.1.7). Catalysed by altronate hydrolase: LY180_15950.
  L-Gulonate <=> D-Fructuronate. L-Gulonate + NAD+ <=> D-Fructuronate + NADH + H+ (R10848, EC 1.1.1.380). Catalysed by L-gulonate 5-dehydrogenase: LY180_08230.
  3-Dehydro-L-gulonate <=> (4R,5S)-4,5,6-Trihydroxy-2,3-dioxohexanoate. 3-Dehydro-L-gulonate + NAD+ <=> (4R,5S)-4,5,6-Trihydroxy-2,3-dioxohexanoate + NADH + H+ (R02637, EC 1.1.1.130). Catalysed by 3-dehydro-L-gulonate 2-dehydrogenase: LY180_18385.
  3-Dehydro-L-gulonate <=> (4R,5S)-4,5,6-Trihydroxy-2,3-dioxohexanoate. 3-Dehydro-L-gulonate + NADP+ <=> (4R,5S)-4,5,6-Trihydroxy-2,3-dioxohexanoate + NADPH + H+ (R02639, EC 1.1.1.130). Catalysed by 3-dehydro-L-gulonate 2-dehydrogenase: LY180_18385.
  3-Dehydro-L-gulonate => 3-Dehydro-L-gulonate 6-phosphate. 3-Dehydro-L-gulonate + ATP <=> 3-Dehydro-L-gulonate 6-phosphate + ADP (R07127, EC 2.7.1.53). Catalysed by L-xylulokinase: LY180_18410.
  3-Dehydro-L-gulonate 6-phosphate => L-Xylulose 5-phosphate. 3-Dehydro-L-gulonate 6-phosphate + H+ <=> L-Xylulose 5-phosphate + CO2 (R07125, EC 4.1.1.85). Catalysed by 3-dehydro-L-gulonate-6-phosphate decarboxylase: ulaD (LY180_18415), ulaD (LY180_22045).
  L-Xylulose <=> L-Xylulose 5-phosphate. ATP + L-Xylulose <=> ADP + L-Xylulose 5-phosphate (R01901, EC 2.7.1.53). Catalysed by L-xylulokinase: LY180_18410.
  L-Xylulose <=> L-Xylulose 1-phosphate. ATP + L-Xylulose <=> ADP + L-Xylulose 1-phosphate (R01902, EC 2.7.1.5). Catalysed by rhamnulokinase: rhaB (LY180_20255).
  L-Xylulose 1-phosphate <=> Glycerone phosphate + Glycolaldehyde (R01785, EC 4.1.2.19). Catalysed by rhamnulose-1-phosphate aldolase: LY180_20245.
  D-Xylose <=> D-Xylulose (R01432, EC 5.3.1.5). Catalysed by xylose isomerase: LY180_18330.
  5-Dehydro-4-deoxy-D-glucuronate <=> (4S)-4,6-Dihydroxy-2,5-dioxohexanoate (R04383, EC 5.3.1.17). Catalysed by 4-deoxy-L-threo-5-hexosulose-uronate ketol-isomerase: LY180_14595.
  2-Dehydro-3-deoxy-D-gluconate <=> (4S)-4,6-Dihydroxy-2,5-dioxohexanoate. 2-Dehydro-3-deoxy-D-gluconate + NAD+ <=> (4S)-4,6-Dihydroxy-2,5-dioxohexanoate + NADH + H+ (R01542, EC 1.1.1.127). Catalysed by 2-dehydro-3-deoxy-D-gluconate 5-dehydrogenase: LY180_14590.
  D-Ribulose 5-phosphate <=> D-Xylulose 5-phosphate (R01529, EC 5.1.3.1). Catalysed by ribulose-phosphate 3-epimerase: LY180_17360.
  D-Arabinose <=> D-Ribulose (R01577, EC 5.3.1.3). Catalysed by L-fucose/D-arabinose isomerase: fucI (LY180_14240).
  D-Ribulose <=> D-Ribulose 5-phosphate. ATP + D-Ribulose <=> ADP + D-Ribulose 5-phosphate (R01526, EC 2.7.1.16). Catalysed by L-ribulokinase: LY180_00310.
  D-Ribulose => D-Ribulose 1-phosphate. ATP + D-Ribulose <=> ADP + D-Ribulose 1-phosphate (R12695, EC 2.7.1.51). Catalysed by L-fuculokinase: LY180_14245.
  D-Ribulose 1-phosphate <=> Glycerone phosphate + Glycolaldehyde (R12696, EC 4.1.2.17). Catalysed by L-fuculose-phosphate aldolase: LY180_14230.
  L-Arabinose <=> L-Ribulose (R01761, EC 5.3.1.4). Catalysed by L-arabinose isomerase: LY180_00305.
  L-Ribulose <=> L-Ribulose 5-phosphate. ATP + L-Ribulose <=> ADP + L-Ribulose 5-phosphate (R02439, EC 2.7.1.16). Catalysed by L-ribulokinase: LY180_00310.
  L-Ribulose 5-phosphate <=> L-Xylulose 5-phosphate (R03244, EC 5.1.3.22). Catalysed by L-ribulose-5-phosphate 3-epimerase: LY180_18420, LY180_22050.
  L-Ribulose 5-phosphate <=> D-Xylulose 5-phosphate (R05850, EC 5.1.3.4). Catalysed by L-ribulose-5-phosphate 4-epimerase: araD (LY180_00300), araD (LY180_18425), sgaE (LY180_22055).

## Modules complete in this genome
  Glucuronate degradation, glucuronate => pyruvate + glyceraldehyde-3P (M00061)
